MetaCyc:L-valine biosynthesis in an organism or community that the file does not name
Subsystem of Model Exported from COBRA Toolbox (emilpaulitz/PCM), a genome-scale metabolic model of an organism or community that the file does not name. It holds 5 reactions and 4 genes.

1. L-Valine:2-oxoglutarate aminotransferase (R01214), EC 2.6.1.42
   alpha-Ketoglutarate, 2-Oxoglutarate + L-Valine ⇌ Glutamate + 3-Methyl-2-oxobutanoate  (chloroplast)
   Genes: ATws_4_3G45020
   Rhea 24813, 24814; KEGG R01214; MetaNetX MNXR96230

2. (R)-2,3-Dihydroxy-3-methylbutanoate hydro-lyase (R04441), EC 4.2.1.9
   (R)-2,3-dihydroxy-3-methylbutanoate ⇌ H2O, water + 3-Methyl-2-oxobutanoate  (chloroplast)
   Genes: ATws_4_3G32930
   Rhea 20936, 20937; KEGG R04441; MetaNetX MNXR97358

3. pyruvate:pyruvate acetaldehydetransferase (decarboxylating); (R00006), EC 2.2.1.6
   2 Pyruvate + H+, proton → CO2, carbon dioxide + 2-Acetolactate  (chloroplast)
   Genes: ATws_4_3G43950
   Rhea 25249, 25250; KEGG R00006; MetaNetX MNXR146819

4. 2,3-Dihydroxy-3-methylbutanoate:NADP+ oxidoreductase (isomerizing) (R03051), EC 1.1.1.86
   NADPH + H+, proton + 2-Acetolactate ⇌ NADP+ + (R)-2,3-dihydroxy-3-methylbutanoate  (chloroplast)
   Genes: ATws_4_3G53660
   Rhea 22068, 22069; KEGG R03051; MetaNetX MNXR173045

5. (R)-2,3-dihydroxy-3-methylbutanoate:NADP+ oxidoreductase (isomerizing) (R04439), EC 1.1.1.86
   NADP+ + (R)-2,3-dihydroxy-3-methylbutanoate ⇌ NADPH + H+, proton + 2-Acetolactate  (chloroplast)
   Genes: ATws_4_3G53660
   Rhea 22068, 22069; KEGG R04439; MetaNetX MNXR173045

Genes: ATws_4_3G43950, ATws_4_3G45020, ATws_4_3G53660, ATws_4_3G32930